A KEGG organism pathway
Organism: Enterobacter cloacae ECNIH5 (Prokaryotes > Bacteria > Enterobacteria > Enterobacter) (part 8 of 10)
Derived from the reference map by orthology, which does not show that the pathway is active here.

## Further reactions
- Dimethyl sulfide <=> Dimethyl sulfoxide. Dimethyl sulfide + Menaquinone + H2O <=> Dimethyl sulfoxide + Menaquinol (R09501, EC 1.8.5.3). Catalysed by anaerobic dimethyl sulfoxide reductase subunit A: ECNIH5_07415; anaerobic dimethyl sulfoxide reductase subunit B: ECNIH5_07420, ECNIH5_09825; anaerobic dimethyl sulfoxide reductase subunit C: ECNIH5_07425.
- L-Methionine <=> L-Methionine S-oxide. L-Methionine + Thioredoxin disulfide + H2O <=> L-Methionine S-oxide + Thioredoxin (R02025, EC 1.8.4.14). Catalysed by L-methionine (R)-S-oxide reductase: ECNIH5_12805.
- Cob(I)yrinate a,c diamide <=> Adenosyl cobyrinate a,c diamide. Cob(I)yrinate a,c diamide + ATP <=> Adenosyl cobyrinate a,c diamide + Triphosphate (R05220, EC 2.5.1.17). Catalysed by cob(I)alamin adenosyltransferase: ECNIH5_10075.
- 1-(5'-Phosphoribosyl)-5-amino-4-imidazolecarboxamide <=> 5-Amino-4-imidazolecarboxyamide. 1-(5'-Phosphoribosyl)-5-amino-4-imidazolecarboxamide + Diphosphate <=> 5-Amino-4-imidazolecarboxyamide + 5-Phospho-alpha-D-ribose 1-diphosphate (R04378, EC 2.4.2.7). Catalysed by adenine phosphoribosyltransferase: ECNIH5_05225.
- IMP <=> Inosine. ATP + Inosine <=> ADP + IMP (R01131, EC 2.7.1.73). Catalysed by inosine kinase: ECNIH5_05260.
- Hypoxanthine <=> Deoxyinosine. Deoxyinosine + Orthophosphate <=> Hypoxanthine + 2-Deoxy-D-ribose 1-phosphate (R02748, EC 2.4.2.1). Catalysed by purine-nucleoside phosphorylase: deoD.
- IMP <=> Hypoxanthine. IMP + Diphosphate <=> Hypoxanthine + 5-Phospho-alpha-D-ribose 1-diphosphate (R01132, EC 2.4.2.8). Catalysed by hypoxanthine phosphoribosyltransferase: ECNIH5_03855.
- IMP <=> GMP. IMP + Ammonia + NADP+ <=> GMP + NADPH + H+ (R01134, EC 1.7.1.7). Catalysed by GMP reductase: ECNIH5_03735.
- Dimethylallyl diphosphate <=> tRNA containing 6-isopentenyladenosine. Dimethylallyl diphosphate + tRNA adenine <=> Diphosphate + tRNA containing 6-isopentenyladenosine (R01122, EC 2.5.1.75). Catalysed by tRNA dimethylallyltransferase: miaA (ECNIH5_02260).
- 3-Methyl-2-oxobutanoic acid <=> L-Valine. L-Valine + Pyruvate <=> 3-Methyl-2-oxobutanoic acid + L-Alanine (R01215, EC 2.6.1.66). Catalysed by valine--pyruvate aminotransferase: avtA (ECNIH5_21100); alanine-synthesizing transaminase: ECNIH5_14965.
- 2-Oxobutanoate <=> Propanoyl-CoA. 2-Oxobutanoate + CoA <=> Propanoyl-CoA + Formate (R06987, EC 2.3.1.54). Catalysed by formate C-acetyltransferase: ECNIH5_07445, ECNIH5_19025.
- alpha-D-Glucose <=> D-Fructose (R00878, EC 5.3.1.5). Catalysed by xylose isomerase: ECNIH5_21065.
- D-Fructose <=> D-Fructose 6-phosphate. ATP + D-Fructose <=> ADP + D-Fructose 6-phosphate (R00760, EC 2.7.1.4). Catalysed by fructokinase: ECNIH5_04755, ECNIH5_10940.
- D-Fructose 1-phosphate <=> Glycerone phosphate. D-Fructose 1-phosphate <=> Glycerone phosphate + D-Glyceraldehyde (R02568, EC 4.1.2.13). Catalysed by fructose-bisphosphate aldolase, class II: ECNIH5_01885, ECNIH5_17810; fructose-bisphosphate aldolase, class I: ECNIH5_14215.
- D-Fructose 1-phosphate <=> D-Fructose 1,6-bisphosphate. ATP + D-Fructose 1-phosphate <=> ADP + D-Fructose 1,6-bisphosphate (R13203, EC 2.7.1.56). Catalysed by 1-phosphofructokinase: fruK (ECNIH5_14570).
- D-Mannose <=> D-Mannose 6-phosphate. Protein N(pi)-phospho-L-histidine + D-Mannose <=> Protein histidine + D-Mannose 6-phosphate (R02630, EC 2.7.1.191). Catalysed by mannose PTS system EIIAB component: ECNIH5_12720; mannose PTS system EIIC component: ECNIH5_12725; mannose PTS system EIID component: ECNIH5_12730.
- D-Fructose <=> D-Fructose 1-phosphate. Protein N(pi)-phospho-L-histidine + D-Fructose <=> Protein histidine + D-Fructose 1-phosphate (R03232, EC 2.7.1.202). Catalysed by fructose PTS system EIIBC or EIIC component: ECNIH5_14565.
- alpha-D-Glucose <=> beta-D-Glucose (R01602, EC 5.1.3.3). Catalysed by aldose 1-epimerase: galM.
- beta-D-Glucose <=> beta-D-Glucose 6-phosphate. ATP + beta-D-Glucose <=> ADP + beta-D-Glucose 6-phosphate (R01600, EC 2.7.1.2). Catalysed by glucokinase: glk.
- alpha-D-Glucose 6-phosphate <=> alpha-D-Glucose. Protein N(pi)-phospho-L-histidine + D-Glucose <=> Protein histidine + alpha-D-Glucose 6-phosphate (R02738, EC 2.7.1.199). Catalysed by sugar PTS system EIIA component: ECNIH5_15400; glucose PTS system EIICB or EIICBA component: ECNIH5_08275; maltose/glucose PTS system EIICB component: ECNIH5_09520, ECNIH5_15800, ECNIH5_17015, ECNIH5_19115; glucose PTS system EIICBA or EIICB component: ECNIH5_05395.
- CTP <=> CMP. CTP + H2O <=> CMP + Diphosphate (R00515, EC 3.6.1.65, 3.6.1.9, 3.6.1.-). Catalysed by nucleoside triphosphate diphosphatase: mazG; nucleoside triphosphate pyrophosphatase: ECNIH5_19660; (d)CTP diphosphatase: ECNIH5_08635.
- CMP <=> Cytosine. CMP + H2O <=> Cytosine + D-Ribose 5-phosphate (R00510, EC 3.2.2.10). Catalysed by pyrimidine/purine-5'-nucleotide nucleosidase: ECNIH5_17110.
- CMP <=> Cytidine. CMP + H2O <=> Cytidine + Orthophosphate (R00511, EC 3.1.3.5, 3.1.3.-). Catalysed by 5'-nucleotidase: ECNIH5_06210; 5'/3'-nucleotidase: surE; pyrimidine 5'-nucleotidase: ECNIH5_03190; 5'-nucleotidase / UDP-sugar diphosphatase: ushA.
- Cytidine <=> Uridine. Cytidine + H2O <=> Uridine + Ammonia (R01878, EC 3.5.4.5). Catalysed by cytidine deaminase: ECNIH5_14490.
- Uridine <=> Uracil. Uridine + H2O <=> Uracil + D-Ribose (R01080, EC 3.2.2.3, 3.2.2.8). Catalysed by pyrimidine-specific ribonucleoside hydrolase: rihA (ECNIH5_06115).
- Uracil <=> Cytosine. Cytosine + H2O <=> Uracil + Ammonia (R00974, EC 3.5.4.1). Catalysed by cytosine/creatinine deaminase: ECNIH5_19525.
- Cytidine <=> Cytosine. Cytidine + H2O <=> Cytosine + D-Ribose (R02137, EC 3.2.2.8). Catalysed by pyrimidine-specific ribonucleoside hydrolase: rihA.
- Cytidine <=> Cytosine. Cytidine + Orthophosphate <=> Cytosine + alpha-D-Ribose 1-phosphate (R02296, EC 2.4.2.2). Catalysed by purine/pyrimidine-nucleoside phosphorylase: ECNIH5_04745.
- CMP <=> Cytidine. ATP + Cytidine <=> ADP + CMP (R00513, EC 2.7.1.48). Catalysed by uridine kinase: ECNIH5_14145.
- CMP <=> Cytidine. UTP + Cytidine <=> UDP + CMP (R00516). Catalysed by uridine kinase: ECNIH5_14145.
- CMP <=> Cytidine. GTP + Cytidine <=> GDP + CMP (R00517, EC 2.7.1.48). Catalysed by uridine kinase: ECNIH5_14145.
- CMP <=> Cytidine. dATP + Cytidine <=> dADP + CMP (R01548). Catalysed by uridine kinase: ECNIH5_14145.
- CMP <=> Cytidine. dGTP + Cytidine <=> dGDP + CMP (R02091). Catalysed by uridine kinase: ECNIH5_14145.
- CMP <=> Cytidine. dCTP + Cytidine <=> dCDP + CMP (R02371). Catalysed by uridine kinase: ECNIH5_14145.
- CMP <=> Cytidine. dUTP + Cytidine <=> dUDP + CMP (R02372). Catalysed by uridine kinase: ECNIH5_14145.
- CDP <=> CMP. ATP + CMP <=> ADP + CDP (R00512, EC 2.7.4.25). Catalysed by CMP/dCMP kinase: cmk (ECNIH5_07475).
- dCTP <=> dCMP. dCTP + H2O <=> dCMP + Diphosphate (R01668, EC 3.6.1.65). Catalysed by (d)CTP diphosphatase: ECNIH5_08635.
- dCTP <=> dUTP. dCTP + H2O <=> dUTP + Ammonia (R02325, EC 3.5.4.13). Catalysed by dCTP deaminase: ECNIH5_14140.
- dUDP <=> dUMP. ATP + dUMP <=> ADP + dUDP (R02098, EC 2.7.4.9). Catalysed by dTMP kinase: ECNIH5_08260.
- dUTP <=> UTP. UTP + Formate <=> dUTP + CO2 + H2O (R11635, EC 1.1.98.6). Catalysed by ribonucleoside-triphosphate reductase (formate): ECNIH5_02615.
- CTP <=> dCTP. CTP + Formate <=> dCTP + CO2 + H2O (R11636, EC 1.1.98.6). Catalysed by ribonucleoside-triphosphate reductase (formate): ECNIH5_02615.
- Cadaverine <=> 5-Aminopentanal. Cadaverine + H2O + Oxygen <=> 5-Aminopentanal + Ammonia + Hydrogen peroxide (R06740, EC 1.4.3.21). Catalysed by primary-amine oxidase: tynA (ECNIH5_11735).
- L-Serine <=> D-Serine (R00589, EC 5.1.1.10). Catalysed by amino-acid racemase: ECNIH5_17320.
- D-Serine <=> Pyruvate. D-Serine <=> Pyruvate + Ammonia (R00221, EC 4.3.1.18). Catalysed by D-serine dehydratase: ECNIH5_00335.
- L-Serine <=> Dehydroalanine. L-Serine <=> Dehydroalanine + H2O (R00590, EC 4.3.1.17). Catalysed by L-serine dehydratase: ECNIH5_12705, ECNIH5_17120.
- L-Serine <=> L-Cysteine. L-Serine + Hydrogen sulfide <=> L-Cysteine + H2O (R00891, EC 4.2.1.22). Catalysed by cystathionine beta-synthase: ECNIH5_09110.
- L-Serine <=> 5,10-Methylenetetrahydromethanopterin. L-Serine + 5,6,7,8-Tetrahydromethanopterin <=> 5,10-Methylenetetrahydromethanopterin + Glycine + H2O (R09099, EC 2.1.2.1). Catalysed by glycine hydroxymethyltransferase: ECNIH5_15905.
- D-Glycerate <=> 2-Hydroxy-3-oxopropanoate. D-Glycerate + NAD+ <=> 2-Hydroxy-3-oxopropanoate + NADH + H+ (R01745, EC 1.1.1.60). Catalysed by 2-hydroxy-3-oxopropionate reductase: garR (ECNIH5_19055).
- D-Glycerate <=> 2-Hydroxy-3-oxopropanoate. D-Glycerate + NADP+ <=> 2-Hydroxy-3-oxopropanoate + NADPH + H+ (R01747, EC 1.1.1.60). Catalysed by 2-hydroxy-3-oxopropionate reductase: garR.
- Chitin <=> N-Acetyl-D-glucosamine. Chitin + H2O <=> N-Acetyl-D-glucosamine + Chitin (R01206, EC 3.2.1.14). Catalysed by chitinase: ECNIH5_07270, ECNIH5_08590.
- Chitin <=> Chitobiose. Chitin + H2O <=> Chitobiose + Chitin (R02334, EC 3.2.1.14). Catalysed by chitinase: ECNIH5_07270, ECNIH5_08590.
- Chitobiose <=> N-Acetyl-D-glucosamine. Chitobiose + H2O <=> 2 N-Acetyl-D-glucosamine (R00022, EC 3.2.1.52). Catalysed by beta-N-acetylhexosaminidase: ECNIH5_08305.
- Uroporphyrinogen I <=> Coproporphyrinogen I. Uroporphyrinogen I <=> Coproporphyrinogen I + 4 CO2 (R04972, EC 4.1.1.37). Catalysed by uroporphyrinogen decarboxylase: hemE.
- Heme <=> Heme O. Heme + H2O + trans,trans-Farnesyl diphosphate <=> Heme O + Diphosphate (R07411, EC 2.5.1.141). Catalysed by heme o synthase: ECNIH5_04965.
- Hydroxyproline <=> L-1-Pyrroline-3-hydroxy-5-carboxylate. Hydroxyproline + NAD+ <=> L-1-Pyrroline-3-hydroxy-5-carboxylate + NADH + H+ (R03291, EC 1.5.1.2). Catalysed by pyrroline-5-carboxylate reductase: ECNIH5_04720.
- Hydroxyproline <=> L-1-Pyrroline-3-hydroxy-5-carboxylate. Hydroxyproline + NADP+ <=> L-1-Pyrroline-3-hydroxy-5-carboxylate + NADPH + H+ (R03293, EC 1.5.1.2). Catalysed by pyrroline-5-carboxylate reductase: ECNIH5_04720.
- alpha-D-Ribose 1-phosphate <=> D-Ribose 5-phosphate (R01057, EC 5.4.2.2, 5.4.2.7). Catalysed by phosphoglucomutase: ECNIH5_06275; phosphopentomutase: ECNIH5_03240.
- UMP <=> UTP. UTP + H2O <=> UMP + Diphosphate (R00662, EC 3.6.1.9, 3.6.1.-). Catalysed by nucleoside triphosphate diphosphatase: mazG; nucleoside triphosphate pyrophosphatase: ECNIH5_19660; UTP pyrophosphatase: ECNIH5_18850.
- UMP <=> Uridine. UMP + H2O <=> Uridine + Orthophosphate (R00963, EC 3.1.3.5, 3.1.3.-). Catalysed by 5'-nucleotidase: ECNIH5_06210; 5'/3'-nucleotidase: surE; pyrimidine 5'-nucleotidase: ECNIH5_03190; 5'-nucleotidase / UDP-sugar diphosphatase: ushA.
- UMP <=> Uracil. UMP + Diphosphate <=> Uracil + 5-Phospho-alpha-D-ribose 1-diphosphate (R00966, EC 2.4.2.9). Catalysed by uracil phosphoribosyltransferase: upp (ECNIH5_15610).
- UMP <=> Uridine. UTP + Uridine <=> UDP + UMP (R00967). Catalysed by uridine kinase: ECNIH5_14145.
- UMP <=> Uridine. GTP + Uridine <=> GDP + UMP (R00968, EC 2.7.1.48). Catalysed by uridine kinase: ECNIH5_14145.
- UMP <=> Uridine. ITP + Uridine <=> IDP + UMP (R00970). Catalysed by uridine kinase: ECNIH5_14145.
- UMP <=> Uridine. dGTP + Uridine <=> dGDP + UMP (R01880). Catalysed by uridine kinase: ECNIH5_14145.
- UMP <=> Uridine. dTTP + Uridine <=> dTDP + UMP (R02097). Catalysed by uridine kinase: ECNIH5_14145.
- UMP <=> Uridine. dCTP + Uridine <=> dCDP + UMP (R02327). Catalysed by uridine kinase: ECNIH5_14145.
- UMP <=> Uridine. dUTP + Uridine <=> dUDP + UMP (R02332). Catalysed by uridine kinase: ECNIH5_14145.
- UMP <=> Uracil. UMP + H2O <=> Uracil + D-Ribose 5-phosphate (R12955, EC 3.2.2.10). Catalysed by pyrimidine/purine-5'-nucleotide nucleosidase: ECNIH5_17110.
- Riboflavin <=> FMN. FMN + H2O <=> Riboflavin + Orthophosphate (R00548, EC 3.1.3.102, 3.1.3.2). Catalysed by acid phosphatase (class B): ECNIH5_01755; FMN hydrolase / 5-amino-6-(5-phospho-D-ribitylamino)uracil phosphatase: ECNIH5_07015; FMN hydrolase / 5-amino-6-(5-phospho-D-ribitylamino)uracil phosphatase: ECNIH5_01110.
- Thiamin diphosphate <=> Thiamin monophosphate. Thiamin diphosphate + H2O <=> Thiamin monophosphate + Orthophosphate (R00615, EC 3.6.1.-). Catalysed by ribosome biogenesis GTPase / thiamine phosphate phosphatase: ECNIH5_02210.
- Thiamin diphosphate <=> Thiamin triphosphate. Thiamin diphosphate + ADP <=> Thiamin triphosphate + AMP (R11319, EC 2.7.4.3). Catalysed by adenylate kinase: adk.
- Inositol 1-phosphate <=> myo-Inositol. Inositol 1-phosphate + H2O <=> myo-Inositol + Orthophosphate (R01185, EC 3.1.3.25). Catalysed by myo-inositol-1(or 4)-monophosphatase: ECNIH5_15875.
- Menaquinone <=> Menaquinol. Menaquinone + H+ + NADH <=> Menaquinol + NAD+ (R02964, EC 1.6.5.2). Catalysed by NAD(P)H dehydrogenase (quinone): ECNIH5_07810; NAD(P)H dehydrogenase (quinone): ECNIH5_02445.
- 2-Polyprenyl-6-methoxyphenol <=> 2-Polyprenyl-6-methoxy-1,4-benzoquinone. 2-Polyprenyl-6-methoxyphenol + Oxygen <=> 2-Polyprenyl-6-methoxy-1,4-benzoquinone + H2O (R08773, EC 1.14.13.-). Catalysed by 2-octaprenyl-6-methoxyphenol hydroxylase: ECNIH5_17755.
- 2-Polyprenyl-6-methoxy-1,4-benzoquinone <=> 2-Polyprenyl-3-methyl-6-methoxy-1,4-benzoquinone. 2-Polyprenyl-6-methoxy-1,4-benzoquinone + S-Adenosyl-L-methionine <=> 2-Polyprenyl-3-methyl-6-methoxy-1,4-benzoquinone + S-Adenosyl-L-homocysteine (R08774). Catalysed by demethylmenaquinone methyltransferase / 2-methoxy-6-polyprenyl-1,4-benzoquinol methylase: ubiE.
- 2-Polyprenyl-3-methyl-6-methoxy-1,4-benzoquinone <=> 2-Polyprenyl-3-methyl-5-hydroxy-6-methoxy-1,4-benzoquinone. 2-Polyprenyl-3-methyl-6-methoxy-1,4-benzoquinone + Reduced acceptor + Oxygen <=> 2-Polyprenyl-3-methyl-5-hydroxy-6-methoxy-1,4-benzoquinone + Acceptor + H2O (R08775, EC 1.14.13.-). Catalysed by 3-demethoxyubiquinol 3-hydroxylase: ubiF.
- Links Ubiquinol and Ubiquinone. 2 Ubiquinol + Oxygen + 4 H+ <=> 2 Ubiquinone + 2 H2O + 4 H+ (R11325, EC 7.1.1.7). Catalysed by cytochrome bd ubiquinol oxidase subunit I: ECNIH5_06415, ECNIH5_10530, ECNIH5_17435, ubiquinol; cytochrome bd ubiquinol oxidase subunit II: ECNIH5_06420, ECNIH5_10525, ECNIH5_17440.
- Links Ubiquinol and Ubiquinone. 2 Ubiquinol + Oxygen + 8 H+ <=> 2 Ubiquinone + 2 H2O + 8 H+ (R11335, EC 7.1.1.3). Catalysed by cytochrome o ubiquinol oxidase subunit II: ECNIH5_04985; cytochrome o ubiquinol oxidase subunit I: ECNIH5_04980.
- L-Homocysteine <=> L-Methionine. S-Methyl-L-methionine + L-Homocysteine <=> 2 L-Methionine (R11063, EC 2.1.1.10). Catalysed by homocysteine S-methyltransferase: ECNIH5_04610.
- meso-2,6-Diaminoheptanedioate <=> UDP-N-acetylmuramoyl-L-alanyl-gamma-D-glutamyl-meso-2,6-diaminopimelate. ATP + UDP-N-acetylmuramoyl-L-alanyl-D-glutamate + meso-2,6-Diaminoheptanedioate <=> ADP + Orthophosphate + UDP-N-acetylmuramoyl-L-alanyl-gamma-D-glutamyl-meso-2,6-diaminopimelate (R02788, EC 6.3.2.13). Catalysed by UDP-N-acetylmuramoyl-L-alanyl-D-glutamate--2,6-diaminopimelate ligase: murE (ECNIH5_03645).
- UDP-N-acetylmuramoyl-L-alanyl-gamma-D-glutamyl-meso-2,6-diaminopimelate <=> UDP-N-acetylmuramoyl-L-alanyl-D-glutamyl-6-carboxy-L-lysyl-D-alanyl-D-alanine. ATP + UDP-N-acetylmuramoyl-L-alanyl-gamma-D-glutamyl-meso-2,6-diaminopimelate + D-Alanyl-D-alanine <=> ADP + Orthophosphate + UDP-N-acetylmuramoyl-L-alanyl-D-glutamyl-6-carboxy-L-lysyl-D-alanyl-D-alanine (R04617, EC 6.3.2.10). Catalysed by UDP-N-acetylmuramoyl-tripeptide--D-alanyl-D-alanine ligase: murF (ECNIH5_03650).
- UDP-N-acetylmuramoyl-L-alanyl-D-glutamyl-6-carboxy-L-lysyl-D-alanyl-D-alanine <=> Undecaprenyl-diphospho-N-acetylmuramoyl-L-alanyl-D-glutamyl-meso-2,6-diaminopimeloyl-D-alanyl-D-alanine. UDP-N-acetylmuramoyl-L-alanyl-D-glutamyl-6-carboxy-L-lysyl-D-alanyl-D-alanine + di-trans,poly-cis-Undecaprenyl phosphate <=> UMP + Undecaprenyl-diphospho-N-acetylmuramoyl-L-alanyl-D-glutamyl-meso-2,6-diaminopimeloyl-D-alanyl-D-alanine (R05630, EC 2.7.8.13). Catalysed by phospho-N-acetylmuramoyl-pentapeptide-transferase: mraY (ECNIH5_03655).
- Undecaprenyl-diphospho-N-acetylmuramoyl-L-alanyl-D-glutamyl-meso-2,6-diaminopimeloyl-D-alanyl-D-alanine <=> Undecaprenyl-diphospho-N-acetylmuramoyl-(N-acetylglucosamine)-L-alanyl-D-glutamyl-meso-2,6-diaminopimeloyl-D-alanyl-D-alanine. Undecaprenyl-diphospho-N-acetylmuramoyl-L-alanyl-D-glutamyl-meso-2,6-diaminopimeloyl-D-alanyl-D-alanine + UDP-N-acetyl-alpha-D-glucosamine <=> Undecaprenyl-diphospho-N-acetylmuramoyl-(N-acetylglucosamine)-L-alanyl-D-glutamyl-meso-2,6-diaminopimeloyl-D-alanyl-D-alanine + UDP (R05032, EC 2.4.1.227). Catalysed by UDP-N-acetylglucosamine--N-acetylmuramyl-(pentapeptide) pyrophosphoryl-undecaprenol N-acetylglucosamine transferase: murG (ECNIH5_03670).
- UDP-glucose <=> D-Glucose 1-phosphate. UDP-glucose + H2O <=> UMP + D-Glucose 1-phosphate (R00287, EC 3.6.1.9). Catalysed by nucleoside triphosphate diphosphatase: mazG.
- Sucrose <=> D-Glucose + D-Fructose. Sucrose + H2O <=> D-Fructose + D-Glucose (R00801, EC 3.2.1.20, 3.2.1.26). Catalysed by alpha-glucosidase: ECNIH5_04790, ECNIH5_06895; beta-fructofuranosidase: ECNIH5_10955.
- alpha,alpha-Trehalose <=> D-Glucose. alpha,alpha-Trehalose + H2O <=> 2 D-Glucose (R00010, EC 3.2.1.28). Catalysed by alpha,alpha-trehalase: treA (ECNIH5_12565), treF (ECNIH5_20855).
- UDP-glucose <=> alpha,alpha'-Trehalose 6-phosphate. UDP-glucose + alpha-D-Glucose 6-phosphate <=> UDP + alpha,alpha'-Trehalose 6-phosphate (R02737, EC 2.4.1.15). Catalysed by trehalose 6-phosphate synthase: ECNIH5_13160.
- alpha,alpha'-Trehalose 6-phosphate <=> D-Glucose. H2O + alpha,alpha'-Trehalose 6-phosphate <=> D-Glucose + D-Glucose 6-phosphate (R00837, EC 3.2.1.122, 3.2.1.93). Catalysed by trehalose-6-phosphate hydrolase: ECNIH5_02620; maltose-6'-phosphate glucosidase: ECNIH5_00320, ECNIH5_15805.
- alpha,alpha'-Trehalose 6-phosphate <=> alpha,alpha-Trehalose. alpha,alpha'-Trehalose 6-phosphate + H2O <=> alpha,alpha-Trehalose + Orthophosphate (R02778, EC 3.1.3.12). Catalysed by trehalose 6-phosphate phosphatase: ECNIH5_13165.
- UDP-glucose <=> Cellulose. UDP-glucose + Cellulose <=> UDP + Cellulose (R02889, EC 2.4.1.12). Catalysed by cellulose synthase (UDP-forming): bcsA (ECNIH5_20945).
- Cellobiose <=> D-Glucose. Cellobiose + H2O <=> 2 D-Glucose (R00306, EC 3.2.1.21). Catalysed by beta-glucosidase: ECNIH5_14435.
- Cellodextrin <=> Cellobiose. Cellodextrin + (n-2) H2O <=> (n-2) D-Glucose + Cellobiose (R02887, EC 3.2.1.21). Catalysed by beta-glucosidase: ECNIH5_14435.
- beta-D-Glucoside <=> D-Glucose. beta-D-Glucoside + H2O <=> D-Glucose + ROH (R03527, EC 3.2.1.21). Catalysed by beta-glucosidase: ECNIH5_14435.
- D-Glucarate <=> 5-Dehydro-4-deoxy-D-glucarate. D-Glucarate <=> 5-Dehydro-4-deoxy-D-glucarate + H2O (R02752, EC 4.2.1.40). Catalysed by glucarate dehydratase: gudD (ECNIH5_17065).
- 5-Dehydro-4-deoxy-D-glucarate <=> 2-Hydroxy-3-oxopropanoate. 5-Dehydro-4-deoxy-D-glucarate <=> Pyruvate + 2-Hydroxy-3-oxopropanoate (R02754, EC 4.1.2.20). Catalysed by 2-dehydro-3-deoxyglucarate aldolase: ECNIH5_19060.
- D-Glucarate <=> 2-Dehydro-3-deoxy-D-glucarate. D-Glucarate <=> 2-Dehydro-3-deoxy-D-glucarate + H2O (R08056, EC 4.2.1.40). Catalysed by glucarate dehydratase: gudD.
- L-Gulonate <=> D-Fructuronate. L-Gulonate + NAD+ <=> D-Fructuronate + NADH + H+ (R10848, EC 1.1.1.380). Catalysed by L-gulonate 5-dehydrogenase: ECNIH5_09870.
- 3-Dehydro-L-gulonate <=> (4R,5S)-4,5,6-Trihydroxy-2,3-dioxohexanoate. 3-Dehydro-L-gulonate + NAD+ <=> (4R,5S)-4,5,6-Trihydroxy-2,3-dioxohexanoate + NADH + H+ (R02637, EC 1.1.1.130). Catalysed by 3-dehydro-L-gulonate 2-dehydrogenase: ECNIH5_21115.
- 3-Dehydro-L-gulonate <=> (4R,5S)-4,5,6-Trihydroxy-2,3-dioxohexanoate. 3-Dehydro-L-gulonate + NADP+ <=> (4R,5S)-4,5,6-Trihydroxy-2,3-dioxohexanoate + NADPH + H+ (R02639, EC 1.1.1.130). Catalysed by 3-dehydro-L-gulonate 2-dehydrogenase: ECNIH5_21115.
- 3-Dehydro-L-gulonate <=> 3-Dehydro-L-gulonate 6-phosphate. 3-Dehydro-L-gulonate + ATP <=> 3-Dehydro-L-gulonate 6-phosphate + ADP (R07127, EC 2.7.1.53). Catalysed by L-xylulokinase: ECNIH5_21135.
- L-Xylulose <=> L-Xylulose 5-phosphate. ATP + L-Xylulose <=> ADP + L-Xylulose 5-phosphate (R01901, EC 2.7.1.53). Catalysed by L-xylulokinase: ECNIH5_21135.
- L-Xylulose <=> L-Xylulose 1-phosphate. ATP + L-Xylulose <=> ADP + L-Xylulose 1-phosphate (R01902, EC 2.7.1.5). Catalysed by rhamnulokinase: ECNIH5_21595.
- L-Xylulose 1-phosphate <=> Glycolaldehyde. L-Xylulose 1-phosphate <=> Glycerone phosphate + Glycolaldehyde (R01785, EC 4.1.2.19). Catalysed by rhamnulose-1-phosphate aldolase: ECNIH5_21605.
- L-Arabinose <=> L-Ribulose (R01761, EC 5.3.1.4). Catalysed by L-arabinose isomerase: ECNIH5_03530.
- O-Succinyl-L-homoserine <=> 2-Oxobutanoate. O-Succinyl-L-homoserine + H2O <=> 2-Oxobutanoate + Succinate + Ammonia (R00999, EC 2.5.1.48). Catalysed by cystathionine gamma-synthase: ECNIH5_21435.
- O-Succinyl-L-homoserine <=> L-Homocysteine. O-Succinyl-L-homoserine + Hydrogen sulfide <=> L-Homocysteine + Succinate (R01288, EC 2.5.1.48). Catalysed by cystathionine gamma-synthase: ECNIH5_21435.
- Indolepyruvate <=> Indole-3-acetaldehyde. Indolepyruvate <=> Indole-3-acetaldehyde + CO2 (R01974, EC 4.1.1.74). Catalysed by indolepyruvate decarboxylase: ECNIH5_15275.
- (Indol-3-yl)acetamide <=> Indole-3-acetate. (Indol-3-yl)acetamide + H2O <=> Indole-3-acetate + Ammonia (R03096, EC 3.5.1.4). Catalysed by amidase: ECNIH5_13310.
- Phenylacetyl-CoA <=> Phenylacetic acid. Phenylacetyl-CoA + H2O <=> Phenylacetic acid + CoA (R09840, EC 3.1.2.-). Catalysed by acyl-CoA thioesterase: ECNIH5_11685.
- 3,4-Dihydroxyphenylacetaldehyde <=> 3,4-Dihydroxyphenylacetate. 3,4-Dihydroxyphenylacetaldehyde + NAD+ + H2O <=> 3,4-Dihydroxyphenylacetate + NADH + H+ (R03300, EC 1.2.1.39). Catalysed by phenylacetaldehyde dehydrogenase: ECNIH5_11750.
- 3-Hydroxyanthranilate <=> Cinnavalininate. 2 3-Hydroxyanthranilate + 4 Oxygen <=> Cinnavalininate + 2 Superoxide + 2 Hydrogen peroxide + 2 H+ (R02670, EC 1.11.1.21, 1.11.1.6). Catalysed by catalase: katE (ECNIH5_08775); catalase-peroxidase: ECNIH5_21420.
- Nicotinate D-ribonucleotide <=> Nicotinate. Nicotinate D-ribonucleotide + Diphosphate + ADP + Orthophosphate <=> Nicotinate + 5-Phospho-alpha-D-ribose 1-diphosphate + ATP + H2O + H+ (R01724, EC 6.3.4.21). Catalysed by nicotinate phosphoribosyltransferase: ECNIH5_07580.
- Nicotinate <=> Nicotinamide. Nicotinamide + H2O <=> Nicotinate + Ammonia (R01268, EC 3.5.1.19). Catalysed by nicotinamidase/pyrazinamidase: ECNIH5_08595.
- Nicotinate D-ribonucleotide <=> Deamino-NAD+. Deamino-NAD+ + H2O <=> AMP + Nicotinate D-ribonucleotide (R03004, EC 3.6.1.22, 3.6.1.9). Catalysed by NAD+ diphosphatase: nudC (ECNIH5_01485); nucleoside triphosphate diphosphatase: mazG.
- Nicotinate D-ribonucleotide <=> Nicotinate D-ribonucleoside. Nicotinate D-ribonucleotide + H2O <=> Nicotinate D-ribonucleoside + Orthophosphate (R03346, EC 3.1.3.5). Catalysed by 5'-nucleotidase: ECNIH5_06210; 5'/3'-nucleotidase: surE; 5'-nucleotidase / UDP-sugar diphosphatase: ushA.
- Nicotinate D-ribonucleoside <=> Nicotinate. Nicotinate D-ribonucleoside + Orthophosphate <=> Nicotinate + alpha-D-Ribose 1-phosphate + H+ (R02295, EC 2.4.2.1). Catalysed by purine-nucleoside phosphorylase: deoD.
- NAD+ <=> NADP+. ATP + NAD+ <=> ADP + NADP+ (R00104, EC 2.7.1.23). Catalysed by NAD+ kinase: ppnK (ECNIH5_16315).
- NAD+ <=> NADP+. NADPH + NAD+ <=> NADP+ + NADH (R00112, EC 1.6.1.1). Catalysed by NAD(P) transhydrogenase: ECNIH5_21370.
- NAD+ <=> Nicotinamide. NAD+ + Histone N6-acetyl-L-lysine + H2O <=> Nicotinamide + Histone-L-lysine + O-Acetyl-ADP-ribose + H+ (R10633, EC 2.3.1.286). Catalysed by NAD-dependent protein deacetylase/lipoamidase: ECNIH5_08370.
- NAD+ <=> Nicotinamide. NAD+ + Protein N6-acetyl-L-lysine + H2O <=> Nicotinamide + Protein lysine + O-Acetyl-ADP-ribose + H+ (R10634, EC 2.3.1.286). Catalysed by NAD-dependent protein deacetylase/lipoamidase: ECNIH5_08370.
- NAD+ <=> NADP+. NADPH + NAD+ + H+ <=> NADP+ + NADH + H+ (R13176, EC 7.1.1.1). Catalysed by proton-translocating NAD(P)+ transhydrogenase subunit alpha: pntA (ECNIH5_09590); proton-translocating NAD(P)+ transhydrogenase subunit beta: pntB (ECNIH5_09595).
- dGDP <=> dGTP. dGTP + Pyruvate <=> dGDP + Phosphoenolpyruvate (R01858, EC 2.7.1.40). Catalysed by pyruvate kinase: ECNIH5_09100, ECNIH5_12930.
- dGDP <=> dGMP. ATP + dGMP <=> ADP + dGDP (R02090, EC 2.7.4.8). Catalysed by guanylate kinase: gmk.
- dCDP <=> dCMP. ATP + dCMP <=> ADP + dCDP (R01665, EC 2.7.4.25). Catalysed by CMP/dCMP kinase: cmk.
- 2-(alpha-D-Mannosyl)-3-phosphoglycerate <=> 2-O-(alpha-D-Mannosyl)-D-glycerate. 2-(alpha-D-Mannosyl)-3-phosphoglycerate + H2O <=> 2-O-(alpha-D-Mannosyl)-D-glycerate + Orthophosphate (R05790, EC 3.1.3.70). Catalysed by mannosyl-3-phosphoglycerate phosphatase: ECNIH5_13625.
- L-Alanine <=> D-Alanine (R00401, EC 5.1.1.1). Catalysed by alanine racemase: alr (ECNIH5_01735), ECNIH5_12595.
- Formate <=> CO2. Formate + NAD+ <=> H+ + CO2 + NADH (R00519, EC 1.17.1.9). Catalysed by formate dehydrogenase major subunit: ECNIH5_21690, ECNIH5_21695; formate dehydrogenase iron-sulfur subunit: ECNIH5_21700; formate dehydrogenase subunit gamma: ECNIH5_21705.
- L-Citrulline <=> L-Arginine. L-Arginine + H2O <=> L-Citrulline + Ammonia (R00552, EC 3.5.3.6). Catalysed by arginine deiminase: ECNIH5_02690.
- 4-Guanidinobutanamide <=> 4-Guanidinobutanoate. 4-Guanidinobutanamide + H2O <=> 4-Guanidinobutanoate + Ammonia (R03180, EC 3.5.1.4). Catalysed by amidase: ECNIH5_13310.
- L-Arginine <=> D-Arginine (R00567, EC 5.1.1.10). Catalysed by amino-acid racemase: ECNIH5_17320.
- Indole <=> L-Tryptophan. L-Serine + Indole <=> L-Tryptophan + H2O (R00674, EC 4.2.1.20). Catalysed by tryptophan synthase alpha chain: ECNIH5_10035; tryptophan synthase beta chain: ECNIH5_10040.
- 3-Dehydroshikimate <=> Shikimate. Shikimate + PQQ <=> 3-Dehydroshikimate + PQQH2 (R02415, EC 1.1.5.8). Catalysed by quinate dehydrogenase (quinone): ECNIH5_09660.
- Pyridoxal phosphate <=> Pyridoxamine phosphate. Pyridoxamine phosphate + H2O + Oxygen <=> Pyridoxal phosphate + Ammonia + Hydrogen peroxide (R00277, EC 1.4.3.5). Catalysed by pyridoxamine 5'-phosphate oxidase: ECNIH5_09425.
- Pyridoxamine phosphate <=> Pyridoxamine. ATP + Pyridoxamine <=> ADP + Pyridoxamine phosphate (R02493, EC 2.7.1.35). Catalysed by pyridoxine kinase: ECNIH5_09435, pdxK.
- D-Glucono-1,5-lactone <=> D-Glucose. D-Glucose + Ubiquinone <=> D-Glucono-1,5-lactone + Ubiquinol (R06620, EC 1.1.5.2). Catalysed by quinoprotein glucose dehydrogenase: ECNIH5_03850, ECNIH5_11800.
- D-Gluconic acid <=> 6-Phospho-D-gluconate. ATP + D-Gluconic acid <=> ADP + 6-Phospho-D-gluconate (R01737, EC 2.7.1.12). Catalysed by gluconokinase: gntK (ECNIH5_20490).
- 2-Dehydro-3-deoxy-D-gluconate <=> (4S)-4,6-Dihydroxy-2,5-dioxohexanoate. 2-Dehydro-3-deoxy-D-gluconate + NAD+ <=> (4S)-4,6-Dihydroxy-2,5-dioxohexanoate + NADH + H+ (R01542, EC 1.1.1.127). Catalysed by 2-dehydro-3-deoxy-D-gluconate 5-dehydrogenase: ECNIH5_08795, ECNIH5_17360.
- O-Phospho-L-serine <=> L-Cysteine. O-Phospho-L-serine + Hydrogen sulfide <=> L-Cysteine + Orthophosphate (R07274, EC 2.5.1.47). Catalysed by cysteine synthase: ECNIH5_15385.

Name of this pathway: Metabolic pathways - Enterobacter cloacae ECNIH5
KEGG pathway ecli01100
